Sulfur metabolism in Shewanella baltica
Subsystem of Shewanella_baltica_S32_bc27_testmultiplegenomes (TheMEMOLab/SalmonMicrobialGenomeAtlas_SMGA), a genome-scale metabolic model of Shewanella baltica. It holds 3 reactions and 6 genes.
The model file names no subsystems; reactions are grouped by the subsystem or pathway that their identifiers have in BiGG, VMH, KEGG or MetaCyc, so a group may be only a fragment of its pathway.

- Thiosulfate + Hydrogen cyanide <=> H+ + Sulfite + Thiocyanate in the cytosol. thiosulfate cyanide sulfurtranserase (EC 2.8.1.1), encoded by Shewanella_baltica_S32_bc27__testmultiplegenomes.RAST.CDS.4448.
- 3 H+ + 3 Nicotinamide adenine dinucleotide phosphate - reduced + Sulfite => 3 H2O + 3 Nicotinamide adenine dinucleotide phosphate + Hydrogen sulfide in the cytosol. hydrogen sulfide NADP plus oxidoreductase (EC 1.8.1.2, 1.8.2.2), encoded by Shewanella_baltica_S32_bc27__testmultiplegenomes.RAST.CDS.908 and Shewanella_baltica_S32_bc27__testmultiplegenomes.RAST.CDS.909.
- 3'-Phosphoadenylyl sulfate + Reduced thioredoxin => H+ + Adenosine 3',5'-bisphosphate + Sulfite + Oxidized thioredoxin in the cytosol. adenosine 3 5 bisphosphate sulfite oxidized thioredoxin oxidoreductase 3 phosphoadenosine 5 phosphosulfate forming (EC 1.8.4.8), encoded by Shewanella_baltica_S32_bc27__testmultiplegenomes.RAST.CDS.910 or (Shewanella_baltica_S32_bc27__testmultiplegenomes.RAST.CDS.250 or Shewanella_baltica_S32_bc27__testmultiplegenomes.RAST.CDS.4044).